One subsystem of rBioNetDB (TheMEMOLab/SalmonMicrobialGenomeAtlas_SMGA), a genome-scale metabolic model of an organism or community that the file does not name: 3 reactions.
The model file names no subsystems; reactions are grouped by the subsystem or pathway that their identifiers have in BiGG, VMH, KEGG or MetaCyc, so a group may be only a fragment of its pathway.

1. NAD kinase  dGTP, EC 2.7.1.23
   NAD+ + DGTP C10H12N5O13P3 => H+ + NADP+ + DGDP C10H12N5O10P2  (cytosol)

2. NAD kinase  dCTP, EC 2.7.1.23
   NAD+ + DCTP C9H12N3O13P3 => H+ + NADP+ + DCDP C9H12N3O10P2  (cytosol)

3. Uricase, EC 1.7.3.3
   O2 + 2 H2O + Urate C5H4N4O3 => Hydrogen peroxide + CO2 + Allantoin  (cytosol)

Subsystem: Nucleotides and nucleic acids